Malus_domestica_SEED_model (dengxiao01/model_contorl): Citrate cycle (TCA cycle)
Organism: Malus domestica
16 reactions and 35 genes.
The model file names no subsystems; reactions are grouped by the subsystem or pathway that their identifiers have in BiGG, VMH, KEGG or MetaCyc, so a group may be only a fragment of its pathway.

1. (S)-malate:NAD+ oxidoreductase (rxn00248_c0), EC 1.1.1.299, 1.1.1.37
   NAD + L-Malate <=> NADH + Oxaloacetate + H+  (cytosol_0)
   Genes: MDP0000426029 or MDP0000334963 or MDP0000159872 or MDP0000170418 or MDP0000303739 or MDP0000174740 or MDP0000710761 or MDP0000197620 or MDP0000277049 or MDP0000191302 or MDP0000926135

2. acetyl CoA oxaloacetate C acetyltransferase pro S carboxymethyl forming ADP phosphorylating (rxn00257_c0), EC 2.3.3.8
   ATP + CoA + Citrate <=> ADP + Phosphate + Acetyl-CoA + Oxaloacetate  (cytosol_0)
   Genes: (MDP0000232325 or MDP0000182082 or MDP0000931334 or MDP0000240828) or (MDP0000205540 or MDP0000814329)

3. (S)-malate:NAD+ oxidoreductase (rxn00248_d0), EC 1.1.1.299, 1.1.1.37
   NAD + L-Malate <=> NADH + Oxaloacetate + H+  (stroma_0)
   Genes: MDP0000426029 or MDP0000334963 or MDP0000159872 or MDP0000170418 or MDP0000303739 or MDP0000174740 or MDP0000710761 or MDP0000197620 or MDP0000277049 or MDP0000191302 or MDP0000926135

4. (S)-malate:NAD+ oxidoreductase (rxn00248_m0), EC 1.1.1.299, 1.1.1.37
   NAD + L-Malate <=> NADH + Oxaloacetate + H+  (mitochondria_0)
   Genes: MDP0000426029 or MDP0000334963 or MDP0000159872 or MDP0000170418 or MDP0000303739 or MDP0000174740 or MDP0000710761 or MDP0000197620 or MDP0000277049 or MDP0000191302 or MDP0000926135

5. citrate condensing enzyme m0 (rxn19316_m0), EC 2.3.3.1, 2.3.3.16, 2.3.3.3
   H2O + Acetyl-CoA + Oxaloacetate => CoA + H+ + Citrate  (mitochondria_0)
   Genes: MDP0000252304 or MDP0000300560 or MDP0000321473

6. citrate hydro lyase cis aconitate forming m0 (rxn00974_m0), EC 4.2.1.3, 4.2.1.4
   Citrate <=> H2O + cis-Aconitate  (mitochondria_0)
   Genes: MDP0000255452 or MDP0000150587 or MDP0000917550 or MDP0000163886 or MDP0000198410 or MDP0000279281

7. isocitrate hydro lyase cis aconitate forming m0 (rxn15280_m0), EC 4.2.1.3
   D-threo-Isocitric acid <=> H2O + cis-Aconitate  (mitochondria_0)
   Genes: MDP0000255452 or MDP0000150587 or MDP0000917550 or MDP0000163886 or MDP0000198410 or MDP0000279281

8. (S)-malate:NAD+ oxidoreductase (rxn00248_x0), EC 1.1.1.299, 1.1.1.37
   NAD + L-Malate <=> NADH + Oxaloacetate + H+  (peroxisome_0)
   Genes: MDP0000426029 or MDP0000334963 or MDP0000159872 or MDP0000170418 or MDP0000303739 or MDP0000174740 or MDP0000710761 or MDP0000197620 or MDP0000277049 or MDP0000191302 or MDP0000926135

9. citrate condensing enzyme x0 (rxn19316_x0), EC 2.3.3.1, 2.3.3.16, 2.3.3.3
   H2O + Acetyl-CoA + Oxaloacetate => CoA + H+ + Citrate  (peroxisome_0)
   Genes: MDP0000252304 or MDP0000300560 or MDP0000321473

10. Succinate:CoA ligase (ADP-forming) (rxn00285_m0), EC 6.2.1.5
   ATP + CoA + Succinate <=> ADP + Phosphate + Succinyl-CoA  (mitochondria_0)
   Genes: MDP0000091064 or (MDP0000321236 or MDP0000304843 or MDP0000303254)

11. S malate hydro lyase fumarate forming m0 (rxn00799_m0), EC 4.2.1.2
   L-Malate <=> H2O + Fumarate  (mitochondria_0)
   Genes: MDP0000170940 or MDP0000202281

12. citrate hydro lyase cis aconitate forming (rxn00974_c0), EC 4.2.1.3, 4.2.1.4
   Citrate <=> H2O + cis-Aconitate  (cytosol_0)
   Genes: MDP0000255452 or MDP0000150587 or MDP0000917550 or MDP0000163886 or MDP0000198410 or MDP0000279281

13. isocitrate hydro lyase cis aconitate forming (rxn15280_c0), EC 4.2.1.3
   D-threo-Isocitric acid <=> H2O + cis-Aconitate  (cytosol_0)
   Genes: MDP0000255452 or MDP0000150587 or MDP0000917550 or MDP0000163886 or MDP0000198410 or MDP0000279281

14. citrate hydro lyase cis aconitate forming d0 (rxn00974_d0), EC 4.2.1.3, 4.2.1.4
   Citrate <=> H2O + cis-Aconitate  (stroma_0)
   Genes: MDP0000255452 or MDP0000150587 or MDP0000917550 or MDP0000163886 or MDP0000198410 or MDP0000279281

15. isocitrate hydro lyase cis aconitate forming d0 (rxn15280_d0), EC 4.2.1.3
   D-threo-Isocitric acid <=> H2O + cis-Aconitate  (stroma_0)
   Genes: MDP0000255452 or MDP0000150587 or MDP0000917550 or MDP0000163886 or MDP0000198410 or MDP0000279281

16. Isocitrate NAD plus oxidoreductase decarboxylating m0 (rxn15056_m0), EC 1.1.1.286, 1.1.1.41
   NAD + D-threo-Isocitric acid => NADH + CO2 + 2-Oxoglutarate  (mitochondria_0)
   Genes: MDP0000439268 or MDP0000309512 or MDP0000470633

Genes: MDP0000426029, MDP0000334963, MDP0000159872, MDP0000170418, MDP0000303739, MDP0000174740, MDP0000710761, MDP0000197620, MDP0000277049, MDP0000191302, MDP0000926135, MDP0000232325, MDP0000182082, MDP0000931334, MDP0000240828, MDP0000205540, MDP0000814329, MDP0000091064, MDP0000321236, MDP0000304843, MDP0000303254, MDP0000170940, MDP0000202281, MDP0000255452, MDP0000150587, MDP0000917550, MDP0000163886, MDP0000198410, MDP0000279281, MDP0000439268, MDP0000309512, MDP0000470633, MDP0000252304, MDP0000300560, MDP0000321473